One subsystem of Lactobacillus kisonensis F0435 (Tjmoutinho/Lactobacillus), a genome-scale metabolic model of Lentilactobacillus kisonensis F0435: 15 reactions and 20 genes.
The model file names no subsystems; reactions are grouped by the subsystem or pathway that their identifiers have in BiGG, VMH, KEGG or MetaCyc, so a group may be only a fragment of its pathway.

reaction | equation | compartment | EC | gene rule | PMID
UDPglucose 4-epimerase | UDP-glucose <-> UDP-galactose | cytosol | 5.1.3.2 | 797516_._3_._peg_._1000 or 797516_._3_._peg_._335 or 797516_._3_._peg_._394 | -
UTP:alpha-D-galactose-1-phosphate uridylyltransferase | UTP + D-Galactose 1-phosphate <-> PPi + UDP-galactose | cytosol | 2.7.7.10 | 797516_._3_._peg_._2675 or 797516_._3_._peg_._999 | -
D-Galactose 6-phosphate ketol-isomerase | 6-Phospho-D-galactose <-> D-Tagatose 6-phosphate | cytosol | 5.3.1.26 | 797516_._3_._peg_._692 | -
UTP:D-Tagatose 6-phosphate 1-phosphotransferase | UTP + D-Tagatose 6-phosphate <-> UDP + H+ + D-Tagatose 1,6-biphosphate | cytosol | 2.7.1.11 | 797516_._3_._peg_._2950 or 797516_._3_._peg_._593 | -
CTP:D-Tagatose 6-phosphate 1-phosphotransferase | CTP + D-Tagatose 6-phosphate <-> H+ + CDP + D-Tagatose 1,6-biphosphate | cytosol | 2.7.1.11 | 797516_._3_._peg_._2950 or 797516_._3_._peg_._593 | -
ATP:D-tagatose-6-phosphate 1-phosphotransferase | ATP + D-Tagatose 6-phosphate <-> ADP + H+ + D-Tagatose 1,6-biphosphate | cytosol | 2.7.1.11, 2.7.1.144, 2.7.1.56 | (797516_._3_._peg_._2950 or 797516_._3_._peg_._593) or 797516_._3_._peg_._1001 | -
ITP:D-Tagatose 6-phosphate 1-phosphotransferase | ITP + D-Tagatose 6-phosphate <-> H+ + IDP + D-Tagatose 1,6-biphosphate | cytosol | 2.7.1.11 | 797516_._3_._peg_._2950 or 797516_._3_._peg_._593 | -
D-tagatose 1,6-bisphosphate D-glyceraldehyde-3-phosphate-lyase (glycerone-phosphate-forming) | D-Tagatose 1,6-biphosphate <-> Glycerone-phosphate + Glyceraldehyde3-phosphate | cytosol | 4.1.2.40 | 797516_._3_._peg_._592 | -
2-dehydro-3-deoxy-D-galactonate-6-phosphate D-glyceraldehyde-3-phosphate-lyase (pyruvate-forming) | 2-Dehydro-3-deoxy-D-galactonate 6-phosphate <-> Pyruvate + Glyceraldehyde3-phosphate | cytosol | 4.1.2.21, 4.1.2.55 | 797516_._3_._peg_._1445 | -
a-galactosidase (stachyose) | H2O + Stachyose -> Galactose + Melitose | cytosol | 3.2.1.22 | 797516_._3_._peg_._826 or 797516_._3_._peg_._913 or 797516_._3_._peg_._914 or 797516_._3_._peg_._918 | -
melibiose galactohydrolase | H2O + Melibiose <-> D-Glucose + Galactose | cytosol | 3.2.1.22 | 797516_._3_._peg_._826 or 797516_._3_._peg_._913 or 797516_._3_._peg_._914 or 797516_._3_._peg_._918 | -
ATP:D-galactose 1-phosphotransferase | ATP + Galactose <-> ADP + H+ + D-Galactose 1-phosphate | cytosol | 2.7.1.6 | 797516_._3_._peg_._1001 | -
Raffinose galactohydrolase | H2O + Melitose -> Sucrose + Galactose | cytosol | 3.2.1.22 | 797516_._3_._peg_._826 or 797516_._3_._peg_._913 or 797516_._3_._peg_._914 or 797516_._3_._peg_._918 | -
sucrose glucohydrolase | H2O + Sucrose -> D-Glucose + D-Fructose | cytosol | 3.2.1.10, 3.2.1.20, 3.2.1.48 | (797516_._3_._peg_._2092 or 797516_._3_._peg_._2093 or 797516_._3_._peg_._2346 or 797516_._3_._peg_._750) or 797516_._3_._peg_._1283 | -
rxn03838 | H2O + Manninotriose -> Galactose + Melibiose | cytosol | 3.2.1.22 | 797516_._3_._peg_._826 or 797516_._3_._peg_._913 or 797516_._3_._peg_._914 or 797516_._3_._peg_._918 | -

Genes: 797516_._3_._peg_._2950, 797516_._3_._peg_._593, 797516_._3_._peg_._1001, 797516_._3_._peg_._1000, 797516_._3_._peg_._335, 797516_._3_._peg_._394, 797516_._3_._peg_._592, 797516_._3_._peg_._2092, 797516_._3_._peg_._2093, 797516_._3_._peg_._2346, 797516_._3_._peg_._750, 797516_._3_._peg_._1283, 797516_._3_._peg_._692, 797516_._3_._peg_._826, 797516_._3_._peg_._913, 797516_._3_._peg_._914, 797516_._3_._peg_._918, 797516_._3_._peg_._2675, 797516_._3_._peg_._999, 797516_._3_._peg_._1445

Subsystem: Galactose metabolism